Inositol phosphate metabolism in Streptococcus agalactiae 09mas018883
Subsystem of AGORA2 Streptococcus agalactiae 09mas018883, a genome-scale metabolic model of Streptococcus agalactiae 09mas018883, version 2.01. It holds 6 reactions and 7 genes.

- ATP + myo-inositol 1,3,4,6-tetrakisphosphate(8-) => ADP + proton + myo-inositol 1,3,4,5,6-pentakisphosphate(10-) in the cytosol. ATP:1D-Myo-Inositol-1, 3, 4, 6-Tetrakisphosphate 5-Phosphotransferase (EC 2.7.1.140), encoded by BSA_RS09580 or WP_000604310.1 or BSA_RS06610 or WP_000604244.1.
- Water + myo-inositol hexakisphosphate(12-) <=> myo-inositol 1,3,4,5,6-pentakisphosphate(10-) + hydrogenphosphate in the cytosol. myo-Inositol-hexakisphosphate 6-phosphohydrolase, encoded by BSA_RS03195.
- Water + 1D-myo-inositol 1-phosphate(2-) => myo-inositol + hydrogenphosphate in the cytosol. Myo-Inositol 1-Phosphatase (EC 3.1.3.25), encoded by BSA_RS05230.
- Water + 1D-myo-inositol 3-phosphate(2-) => myo-inositol + hydrogenphosphate in the cytosol. Myo-Inositol 3-Phosphatase (EC 3.1.3.25), encoded by BSA_RS05230.
- Water + 1D-myo-inositol 4-phosphate(2-) => myo-inositol + hydrogenphosphate in the cytosol. Myo-Inositol 4-Phosphatase (EC 3.1.3.25), encoded by BSA_RS05230.
- ATP + 1-phosphatidyl-1D-myo-inositol 4-phosphate(3-) <=> ADP + proton + phosphatidylinositol 4,5-bisphosphate in the cytosol. ATP:1-phosphatidyl-1D-myo-inositol-4-phosphate 5-phosphotransferase, encoded by QOR44_RS03075 [WP_001127193.1].

Genes: BSA_RS09580, WP_000604310.1, BSA_RS06610, WP_000604244.1, BSA_RS05230, BSA_RS03195, QOR44_RS03075